One subsystem of AGORA2 Burkholderiales bacterium YL45, a genome-scale metabolic model of Burkholderiales bacterium YL45, version 2.01: 18 reactions and 6 genes.

1. Hydrolysis of L-alanyl-L-aspartate, EC 3.4.11.23
   L-alanyl-L-aspartate + Water <-> L-alanine + L-aspartate  (cytosol)
   Genes: A4V04_RS05915 or A4V04_RS04695 or A4V04_RS07775 or A4V04_RS05570 or (A4V04_RS09390 or A4V04_RS05570 or A4V04_RS04395)

2. Hydrolysis of L-alanyl-L-glutamine, EC 3.4.11.23
   L-alanyl-L-glutamine + Water <-> L-alanine + L-glutamine  (cytosol)
   Genes: A4V04_RS05915 or A4V04_RS04695 or A4V04_RS07775 or A4V04_RS05570 or (A4V04_RS05570 or A4V04_RS09390 or A4V04_RS04395)

3. Hydrolysis of L-alanyl-L-glutamate, EC 3.4.11.23
   L-alanyl-L-glutamate + Water <-> L-alanine + L-glutamate  (cytosol)
   Genes: A4V04_RS05915 or A4V04_RS04695 or A4V04_RS07775 or A4V04_RS05570 or (A4V04_RS04395 or A4V04_RS05570 or A4V04_RS09390)

4. Hydrolysis of L-alanylglycine, EC 3.4.11.23
   L-alanylglycine + Water <-> L-alanine + Glycine  (cytosol)
   Genes: A4V04_RS05915 or A4V04_RS04695 or A4V04_RS07775 or A4V04_RS05570 or (A4V04_RS09390 or A4V04_RS05570 or A4V04_RS04395)

5. Hydrolysis of L-alanyl-L-histidine, EC 3.4.11.23
   L-alanyl-L-histidine + Water <-> L-alanine + L-histidine  (cytosol)
   Genes: A4V04_RS05915 or A4V04_RS04695 or A4V04_RS07775 or A4V04_RS05570 or (A4V04_RS09390 or A4V04_RS05570 or A4V04_RS04395)

6. Hydrolysis of L-alanyl-L-leucine, EC 3.4.11.23
   L-alanyl-L-leucine + Water <-> L-alanine + L-leucine  (cytosol)
   Genes: A4V04_RS05915 or A4V04_RS04695 or A4V04_RS07775 or A4V04_RS05570 or (A4V04_RS09390 or A4V04_RS05570 or A4V04_RS04395)

7. Hydrolysis of L-alanyl-L-threonine, EC 3.4.11.23
   L-alanyl-L-threonine + Water <-> L-alanine + L-threonine  (cytosol)
   Genes: A4V04_RS05915 or A4V04_RS04695 or A4V04_RS07775 or A4V04_RS05570 or (A4V04_RS09390 or A4V04_RS05570 or A4V04_RS04395)

8. Hydrolysis of L-methionyl-L-alanine, EC 3.4.11.23
   Water + L-methionyl-L-alanine <-> L-alanine + L-methionine  (cytosol)
   Genes: A4V04_RS05915 or A4V04_RS04695 or A4V04_RS07775 or A4V04_RS05570 or (A4V04_RS05570 or A4V04_RS09390 or A4V04_RS04395)

9. Hydrolysis of Glycyl-L-methionine, EC 3.4.11.23
   Glycyl-L-methionine + Water <-> Glycine + L-methionine  (cytosol)
   Genes: A4V04_RS05915 or A4V04_RS04695 or A4V04_RS07775 or A4V04_RS05570 or (A4V04_RS04395 or A4V04_RS09390 or A4V04_RS05570)

10. Hydrolysis of Glycyl-L-asparagine, EC 3.4.11.23
   Glycyl-L-asparagine + Water <-> L-asparagine + Glycine  (cytosol)
   Genes: A4V04_RS05915 or A4V04_RS04695 or A4V04_RS07775 or A4V04_RS05570 or (A4V04_RS05570 or A4V04_RS09390 or A4V04_RS04395)

11. Hydrolysis of Glycyl-L-aspartate, EC 3.4.11.23
   Glycyl-L-aspartate + Water <-> L-aspartate + Glycine  (cytosol)
   Genes: A4V04_RS05915 or A4V04_RS04695 or A4V04_RS07775 or A4V04_RS05570 or (A4V04_RS09390 or A4V04_RS05570 or A4V04_RS04395)

12. Hydrolysis of Glycyl-L-glutamine, EC 3.4.11.23
   Glycyl-L-glutamine + Water <-> L-glutamine + Glycine  (cytosol)
   Genes: A4V04_RS05915 or A4V04_RS04695 or A4V04_RS07775 or A4V04_RS05570 or (A4V04_RS05570 or A4V04_RS09390 or A4V04_RS04395)

13. Hydrolysis of Glycyl-L-glutamate, EC 3.4.11.23
   Glycyl-L-glutamate + Water <-> L-glutamate + Glycine  (cytosol)
   Genes: A4V04_RS05915 or A4V04_RS04695 or A4V04_RS07775 or A4V04_RS05570 or (A4V04_RS04395 or A4V04_RS05570 or A4V04_RS09390)

14. Hydrolysis of Glycylleucine, EC 3.4.11.2
   Glycylleucine + Water <-> Glycine + L-leucine  (cytosol)
   Genes: A4V04_RS05915 or A4V04_RS04695 or A4V04_RS07775 or A4V04_RS05570 or (A4V04_RS09390 or A4V04_RS05570 or A4V04_RS04395)

15. Hydrolysis of Glycylphenylalanine, EC 3.4.11.2
   Glycylphenylalanine + Water <-> Glycine + L-phenylalanine  (cytosol)
   Genes: A4V04_RS05915 or A4V04_RS04695 or A4V04_RS07775 or A4V04_RS05570 or (A4V04_RS04395 or A4V04_RS05570 or A4V04_RS09390)

16. Hydrolysis of Prolylglycine, EC 3.4.13.18
   Glycylproline + Water <-> Glycine + L-proline  (cytosol)
   Genes: A4V04_RS05915 or A4V04_RS04695 or A4V04_RS07775 or A4V04_RS05570 or (A4V04_RS05570 or A4V04_RS09390 or A4V04_RS04395)

17. Hydrolysis of Glycyl-L-tyrosine, EC 3.4.11.23
   Glycyl-L-tyrosine + Water <-> Glycine + L-tyrosine  (cytosol)
   Genes: A4V04_RS05915 or A4V04_RS04695 or A4V04_RS07775 or A4V04_RS05570 or (A4V04_RS09390 or A4V04_RS05570 or A4V04_RS04395)

18. Gly-Cys aminopeptidase
   Gly-Cys + Water -> L-cysteine + Glycine  (cytosol)
   Genes: A4V04_RS05915 or A4V04_RS04695 or A4V04_RS07775 or A4V04_RS05570 or (A4V04_RS04395 or A4V04_RS05570 or A4V04_RS09390)

Genes: A4V04_RS05915, A4V04_RS04695, A4V04_RS07775, A4V04_RS05570, A4V04_RS09390, A4V04_RS04395

Subsystem: Peptide metabolism